MD2 (SystemsBioinformatics/pub-data): Sulfur Metabolism
Organism: Pseudomonas putida KT2440
11 reactions and 12 genes.

reaction | equation | compartment | EC | gene rule | PMID
SADT: Sulfate adenylyltransferase | ATP + H+ + Sulfate → Adenosine 5'-phosphosulfate + Diphosphate | cytosol | 2.7.7.4 | PP_1304 and PP_1303 | -
APSR: Adenosine 5'-phosphosulfate reductase; | Adenosine 5'-phosphosulfate + Reduced thioredoxin → AMP + 2 H+ + Sulfite + Oxidized thioredoxin | cytosol | 1.8.4.10 | PP_2328 | -
SULR: Sulfite reductase (NADPH2) | 5 H+ + 3 NADPH + Sulfite → 3 H2O + Hydrogen sulfide + 3 NADP+ | cytosol | 1.8.1.2 | PP_2371 and PP_0860 | -
TAUDO: Taurine dioxygenase | 2-Oxoglutarate + O2 + Taurine → Aminoacetaldehyde + CO2 + H+ + Sulfite + Succinate | cytosol | 1.14.11.17 | PP_0230 | -
TSULabcpp: Thiosulfate transport via ABC system (periplasm) | ATP [cytosol] + H2O [cytosol] + Thiosulfate [periplasm] → ADP [cytosol] + H+ [cytosol] + Phosphate [cytosol] + Thiosulfate [cytosol] | several | 3.6.3.25 | PP_5171 and PP_5170 and PP_5168 and PP_5169 | -
FDMO: FMNH2-dependent monooxygenase | Reduced FMN + Isethionic acid + O2 → FMN + Glycolaldehyde + H2O + H+ + Sulfite | cytosol | 1.14.14.5 | PP_0238 | -
FMNRx2: FMN reductase | FMN + H+ + NADPH → Reduced FMN + NADP+ | cytosol | 1.5.1.-, 1.5.1.38, 1.5.1.39 | PP_0236 | -
FDMO2: FMNH2-dependent monooxygenase (methanesulfonate) | Reduced FMN + Methanesulfonate + O2 → Formaldehyde + FMN + H2O + H+ + Sulfite | cytosol | 1.14.14.34, 1.14.14.5 | PP_0238 | -
FDMO3: FMNH2-dependent monooxygenase (ethanesulfonate) | Ethanesulfonate + Reduced FMN + O2 → Acetaldehyde + FMN + H2O + H+ + Sulfite | cytosol | - | PP_0238 | -
FDMO5: FMNH2 dependent monooxygenase  pentanesulfonate | Reduced FMN + O2 + Pentanesulfonate → FMN + H2O + H+ + Pentanal + Sulfite | cytosol | - | PP_0238 | -
FDMOtau: FMNH2 dependent monooxygenase | Reduced FMN + O2 + Taurine → Aminoacetaldehyde + FMN + H2O + H+ + Sulfite | cytosol | - | PP_0238 | -